One subsystem of 813.94 (emmamglass/Bacterial_Pathogens_GENRE_Database), a genome-scale metabolic model of Chlamydia trachomatis: 3 reactions and 5 genes.
The model file names no subsystems; reactions are grouped by the subsystem or pathway that their identifiers have in BiGG, VMH, KEGG or MetaCyc, so a group may be only a fragment of its pathway.
Identifiers like asu:Asuc_1643 are KEGG genes, often of other species, which seem to stand in for this genome's matching genes.

reaction | equation | compartment | EC | gene rule | PMID
Monoacylglycerol Acylhydrolase | Glyceride + H2O ⇌ Carboxylic acid + H+ + Glycerol | cytosol | 3.1.1.23, 3.1.1.79 | asu:Asuc_1643 | -
Acyl-Coa:1-Acyl-Sn-Glycerol-3-Phosphate 2-O-Acyltransferase | CoA + 1,2-diacyl-sn-glycerol 3-phosphate + 2 H+ ⇌ 1-Acyl-sn-glycerol 3-phosphate + Acyl-CoA | cytosol | 2.3.1.51 | ctrd:SOTOND1_00830 or ctrd:SOTOND1_00480 | -
acyl-CoA:sn-glycerol-3-phosphate 1-O-acyltransferase | Glycerol-3-phosphate + H+ + Acyl-CoA ⇌ CoA + 1-Acyl-sn-glycerol 3-phosphate | cytosol | 2.3.1.15 | ctrd:SOTOND1_00868 or ctrd:SOTOND1_00863 | -

Genes: asu:Asuc_1643, ctrd:SOTOND1_00830, ctrd:SOTOND1_00480, ctrd:SOTOND1_00868, ctrd:SOTOND1_00863

Subsystem: Glycerolipid metabolism